Sulfur metabolism in Escherichia coli KTE9
Subsystem of AGORA2 Escherichia coli KTE9, a genome-scale metabolic model of Escherichia coli KTE9, version 2.01. It holds 14 reactions and 21 genes.

reaction | equation | compartment | EC | gene rule | PMID
ACOASL: S-Alkyl-L-cysteine S-oxide alkyl-sulfenate-lyase | S-Alkyl-L-cysteine S-oxide <-> 2-aminoacrylic acid + Alkyl sulfenate | cytosol | - | WP_001335856.1 or WCK_RS04035 | -
H2O2OR: thiol-containing-reductant:hydroperoxide oxidoreductase | 2 Aryl thiol + Hydroperoxide <-> H2O + alcohol + Oxidized thiol-containing reductant (R-S-S-R) | cytosol | - | WP_001068682.1 | -
MESAAOR: 2-mercaptoethanesulfonate,acetoacetate:NADP+ oxidoreductase | Acetoacetate + Coenzyme M + NADP+ <-> CO2 + NADPH + 2-(2-Oxopropylthio)ethanesulfonate | cytosol | - | WP_000537432.1 | -
MPTGPH: S-Methyl-3-phospho-1-thio-D-glycerate phosphohydrolase | H2O + S-Methyl-3-phospho-1-thio-D-glycerate <-> H+ + S-Methyl-1-thio-D-glycerate + phosphate | cytosol | - | WP_001031735.1 or WCK_RS02265 | -
SACALDACT: Sulfoacetaldehyde acetyltransferase | phosphate + Sulfoacetaldehyde -> Acetyl phosphate + H+ + Sulfite | cytosol | 2.3.3.15 | WCK_RS17790 or WP_001577811.1 | -
SULRi: sulfite reductase (NADPH2) | 5 H+ + 3 NADPH + Sulfite -> 3 H2O + Hydrogen sulfide + 3 NADP+ | cytosol | 1.8.1.2 | 1169329.3.3585_14.peg or 1169329.3.3586_15.peg | -
TSULST: Thiosulfate thiol sulfurtransferase | 2 Reduced glutathione + thiosulfate(2-) <-> Oxidized glutathione + Hydrogen sulfide + Sulfite | cytosol | - | WP_000144598.1 | -
THSFST: Thiosulfate Sulfurtransferase | hydrogen cyanide + thiosulfate(2-) <-> H+ + Sulfite + thiocyanate | cytosol | 2.8.1.1 | WCK_RS02070 | -
SADT2: Sulfate adenyltransferase | ATP + GTP + H2O + sulfate -> 5-adenylyl sulfate(2-) + GDP + phosphate + Diphosphate | cytosol | 2.7.7.4 | (WP_000372392.1 or WCK_RS05480) and WCK_RS05485 | -
TAUDO: Taurine dioxygenase | 2-Oxoglutarate + O2 + Taurine -> Aminoacetaldehyde + CO2 + H+ + Sulfite + Succinate | cytosol | 1.14.11.17 | WCK_RS17635 | -
TFMO2: FMN-dependent monooxygenase taurine | Reduced FMN + O2 + Taurine -> Aminoacetaldehyde + FMN + H2O + H+ + Sulfite | cytosol | - | WCK_RS14690 or WP_001578104.1 | -
TGAAGST: 3-Phosphoadenylylsulfate:triglucosyl-1-O-alkyl-2-O-acylglycerol 6-sulfotransferase | alpha-D-Glucosyl-1,6-alpha-D-glucosyl-1,6-alpha-D-glucosyl-1,3-1-O- alkyl-2-O-acylglycerol + Phosphoadenosine phosphosulfate <-> 6-Sulfo-alpha-D-glucosyl-1,6-alpha-D-glucosyl-1,6-alpha-D-glucosyl- 1,3-1-O-alkyl-2-O-acylglycerol + H+ + adenosine 3,5-bismonophosphate(4-) | cytosol | - | WP_000459855.1 | -
PAAMOR: AMP,sulfite:thioredoxin-disulfide oxidoreductase(adenosine-5-phosphosulfate-forming) | H2O + Phosphoadenosine phosphosulfate + Reduced thioredoxin -> AMP + 2 H+ + phosphate + Sulfite + Oxidized thioredoxin | cytosol | 1.8.4.10 | WCK_RS05425 and unknown gene | -
TRDRr: Thioredoxin reductase (EC 1.8.1.9) | H+ + NADPH + Oxidized thioredoxin <-> NADP+ + Reduced thioredoxin | cytosol | 1.8.1.9 | WCK_RS14915 | -

Genes: WP_001335856.1, WCK_RS04035, WP_001068682.1, WP_000537432.1, WP_001031735.1, WCK_RS02265, WCK_RS05425, WCK_RS17790, WP_001577811.1, WP_000372392.1, WCK_RS05480, WCK_RS05485, 1169329.3.3585_14.peg, 1169329.3.3586_15.peg, WCK_RS17635, WCK_RS14690, WP_001578104.1, WP_000459855.1, WCK_RS02070, WCK_RS14915, WP_000144598.1